A KEGG organism pathway
Organism: Halobacillus halophilus (Prokaryotes > Bacteria > Bacilli > Halobacillus)
Projected from a reference pathway through KEGG orthologs, so not all of it need apply to this organism.

## Reaction sequence 1
(1) Acetyl-[acyl-carrier protein] + Malonyl-[acyl-carrier protein] => Acetoacetyl-[acp]. Acetyl-[acyl-carrier protein] + Malonyl-[acyl-carrier protein] <=> Acetoacetyl-[acp] + CO2 + Acyl-carrier protein (R04355, EC 2.3.1.179). Catalysed by 3-oxoacyl-[acyl-carrier-protein] synthase II: fabF (HBHAL_2296).
(2) Acetoacetyl-[acp] => (3R)-3-Hydroxybutanoyl-[acyl-carrier protein]. (3R)-3-Hydroxybutanoyl-[acyl-carrier protein] + NADP+ <=> Acetoacetyl-[acp] + NADPH + H+ (R04533, EC 1.1.1.100). Catalysed by 3-oxoacyl-[acyl-carrier protein] reductase: HBHAL_1272, HBHAL_1525, HBHAL_1697, HBHAL_3002, HBHAL_3103, HBHAL_3782, HBHAL_4186.
(3) (3R)-3-Hydroxybutanoyl-[acyl-carrier protein] => But-2-enoyl-[acyl-carrier protein]. (3R)-3-Hydroxybutanoyl-[acyl-carrier protein] <=> But-2-enoyl-[acyl-carrier protein] + H2O (R04428, EC 4.2.1.59). Catalysed by 3-hydroxyacyl-[acyl-carrier-protein] dehydratase: fabZ (HBHAL_4582).
(4) But-2-enoyl-[acyl-carrier protein] => Butyryl-[acp]. Butyryl-[acp] + NAD+ <=> But-2-enoyl-[acyl-carrier protein] + NADH + H+ (R04429, EC 1.3.1.9). Catalysed by enoyl-[acyl-carrier protein] reductase I: HBHAL_1760, HBHAL_2345. Alternatively: Butyryl-[acp] + NADP+ <=> But-2-enoyl-[acyl-carrier protein] + NADPH + H+ (R04430, EC 1.3.1.10). Catalysed by enoyl-[acyl-carrier protein] reductase I: HBHAL_1760, HBHAL_2345.
(5) Butyryl-[acp] + Malonyl-[acyl-carrier protein] => 3-Oxohexanoyl-[acp]. Butyryl-[acp] + Malonyl-[acyl-carrier protein] <=> 3-Oxohexanoyl-[acp] + CO2 + Acyl-carrier protein (R04952, EC 2.3.1.179). Catalysed by 3-oxoacyl-[acyl-carrier-protein] synthase II: fabF.
(6) 3-Oxohexanoyl-[acp] => (3R)-3-Hydroxyhexanoyl-[acyl-carrier protein]. (3R)-3-Hydroxyhexanoyl-[acyl-carrier protein] + NADP+ <=> 3-Oxohexanoyl-[acp] + NADPH + H+ (R04953, EC 1.1.1.100). Catalysed by 3-oxoacyl-[acyl-carrier protein] reductase: HBHAL_1272, HBHAL_1525, HBHAL_1697, HBHAL_3002, HBHAL_3103, HBHAL_3782, HBHAL_4186.
(7) (3R)-3-Hydroxyhexanoyl-[acyl-carrier protein] => trans-Hex-2-enoyl-[acp]. (3R)-3-Hydroxyhexanoyl-[acyl-carrier protein] <=> trans-Hex-2-enoyl-[acp] + H2O (R04954, EC 4.2.1.59). Catalysed by 3-hydroxyacyl-[acyl-carrier-protein] dehydratase: fabZ.
(8) trans-Hex-2-enoyl-[acp] => Hexanoyl-[acp]. Hexanoyl-[acp] + NAD+ <=> trans-Hex-2-enoyl-[acp] + NADH + H+ (R04955, EC 1.3.1.9). Catalysed by enoyl-[acyl-carrier protein] reductase I: HBHAL_1760, HBHAL_2345. Alternatively: Hexanoyl-[acp] + NADP+ <=> trans-Hex-2-enoyl-[acp] + NADPH + H+ (R04956, EC 1.3.1.10). Catalysed by enoyl-[acyl-carrier protein] reductase I: HBHAL_1760, HBHAL_2345.
(9) Hexanoyl-[acp] + Malonyl-[acyl-carrier protein] => 3-Oxooctanoyl-[acp]. Hexanoyl-[acp] + Malonyl-[acyl-carrier protein] <=> 3-Oxooctanoyl-[acp] + CO2 + Acyl-carrier protein (R04957, EC 2.3.1.179). Catalysed by 3-oxoacyl-[acyl-carrier-protein] synthase II: fabF.
(10) 3-Oxooctanoyl-[acp] => (3R)-3-Hydroxyoctanoyl-[acyl-carrier protein]. (3R)-3-Hydroxyoctanoyl-[acyl-carrier protein] + NADP+ <=> 3-Oxooctanoyl-[acp] + NADPH + H+ (R04536, EC 1.1.1.100). Catalysed by 3-oxoacyl-[acyl-carrier protein] reductase: HBHAL_1272, HBHAL_1525, HBHAL_1697, HBHAL_3002, HBHAL_3103, HBHAL_3782, HBHAL_4186.
(11) (3R)-3-Hydroxyoctanoyl-[acyl-carrier protein] => trans-Oct-2-enoyl-[acp]. (3R)-3-Hydroxyoctanoyl-[acyl-carrier protein] <=> trans-Oct-2-enoyl-[acp] + H2O (R04537, EC 4.2.1.59). Catalysed by 3-hydroxyacyl-[acyl-carrier-protein] dehydratase: fabZ.
(12) trans-Oct-2-enoyl-[acp] => Octanoyl-[acp]. Octanoyl-[acp] + NAD+ <=> trans-Oct-2-enoyl-[acp] + NADH + H+ (R04958, EC 1.3.1.9). Catalysed by enoyl-[acyl-carrier protein] reductase I: HBHAL_1760, HBHAL_2345. Alternatively: Octanoyl-[acp] + NADP+ <=> trans-Oct-2-enoyl-[acp] + NADPH + H+ (R04959, EC 1.3.1.10). Catalysed by enoyl-[acyl-carrier protein] reductase I: HBHAL_1760, HBHAL_2345.
(13) Octanoyl-[acp] + Malonyl-[acyl-carrier protein] => 3-Oxodecanoyl-[acp]. Octanoyl-[acp] + Malonyl-[acyl-carrier protein] <=> 3-Oxodecanoyl-[acp] + CO2 + Acyl-carrier protein (R04960, EC 2.3.1.179). Catalysed by 3-oxoacyl-[acyl-carrier-protein] synthase II: fabF.
(14) 3-Oxodecanoyl-[acp] => (3R)-3-Hydroxydecanoyl-[acyl-carrier protein]. (3R)-3-Hydroxydecanoyl-[acyl-carrier protein] + NADP+ <=> 3-Oxodecanoyl-[acp] + NADPH (R04534, EC 1.1.1.100). Catalysed by 3-oxoacyl-[acyl-carrier protein] reductase: HBHAL_1272, HBHAL_1525, HBHAL_1697, HBHAL_3002, HBHAL_3103, HBHAL_3782, HBHAL_4186.
(15) (3R)-3-Hydroxydecanoyl-[acyl-carrier protein] => trans-Dec-2-enoyl-[acp]. (3R)-3-Hydroxydecanoyl-[acyl-carrier protein] <=> trans-Dec-2-enoyl-[acp] + H2O (R04535, EC 4.2.1.59). Catalysed by 3-hydroxyacyl-[acyl-carrier-protein] dehydratase: fabZ.
(16) trans-Dec-2-enoyl-[acp] => Decanoyl-[acp]. Decanoyl-[acp] + NAD+ <=> trans-Dec-2-enoyl-[acp] + NADH + H+ (R04961, EC 1.3.1.9). Catalysed by enoyl-[acyl-carrier protein] reductase I: HBHAL_1760, HBHAL_2345. Alternatively: Decanoyl-[acp] + NADP+ <=> trans-Dec-2-enoyl-[acp] + NADPH + H+ (R04962, EC 1.3.1.10). Catalysed by enoyl-[acyl-carrier protein] reductase I: HBHAL_1760, HBHAL_2345.
(17) Decanoyl-[acp] + Malonyl-[acyl-carrier protein] => 3-Oxododecanoyl-[acp]. Decanoyl-[acp] + Malonyl-[acyl-carrier protein] <=> 3-Oxododecanoyl-[acp] + CO2 + Acyl-carrier protein (R04963, EC 2.3.1.179). Catalysed by 3-oxoacyl-[acyl-carrier-protein] synthase II: fabF.
(18) 3-Oxododecanoyl-[acp] => (3R)-3-Hydroxydodecanoyl-[acyl-carrier protein]. (3R)-3-Hydroxydodecanoyl-[acyl-carrier protein] + NADP+ <=> 3-Oxododecanoyl-[acp] + NADPH + H+ (R04964, EC 1.1.1.100). Catalysed by 3-oxoacyl-[acyl-carrier protein] reductase: HBHAL_1272, HBHAL_1525, HBHAL_1697, HBHAL_3002, HBHAL_3103, HBHAL_3782, HBHAL_4186.
(19) (3R)-3-Hydroxydodecanoyl-[acyl-carrier protein] => trans-Dodec-2-enoyl-[acp]. (3R)-3-Hydroxydodecanoyl-[acyl-carrier protein] <=> trans-Dodec-2-enoyl-[acp] + H2O (R04965, EC 4.2.1.59). Catalysed by 3-hydroxyacyl-[acyl-carrier-protein] dehydratase: fabZ.
(20) trans-Dodec-2-enoyl-[acp] => Dodecanoyl-[acyl-carrier protein]. Dodecanoyl-[acyl-carrier protein] + NAD+ <=> trans-Dodec-2-enoyl-[acp] + NADH + H+ (R04724, EC 1.3.1.9). Catalysed by enoyl-[acyl-carrier protein] reductase I: HBHAL_1760, HBHAL_2345. Alternatively: Dodecanoyl-[acyl-carrier protein] + NADP+ <=> trans-Dodec-2-enoyl-[acp] + NADPH + H+ (R04725, EC 1.3.1.10). Catalysed by enoyl-[acyl-carrier protein] reductase I: HBHAL_1760, HBHAL_2345.
(21) Dodecanoyl-[acyl-carrier protein] + Malonyl-[acyl-carrier protein] => 3-Oxotetradecanoyl-[acp]. Dodecanoyl-[acyl-carrier protein] + Malonyl-[acyl-carrier protein] <=> 3-Oxotetradecanoyl-[acp] + CO2 + Acyl-carrier protein (R04726, EC 2.3.1.179). Catalysed by 3-oxoacyl-[acyl-carrier-protein] synthase II: fabF.
(22) 3-Oxotetradecanoyl-[acp] => (3R)-3-Hydroxytetradecanoyl-[acyl-carrier protein]. (3R)-3-Hydroxytetradecanoyl-[acyl-carrier protein] + NADP+ <=> 3-Oxotetradecanoyl-[acp] + NADPH + H+ (R04566, EC 1.1.1.100). Catalysed by 3-oxoacyl-[acyl-carrier protein] reductase: HBHAL_1272, HBHAL_1525, HBHAL_1697, HBHAL_3002, HBHAL_3103, HBHAL_3782, HBHAL_4186.
(23) (3R)-3-Hydroxytetradecanoyl-[acyl-carrier protein] => trans-Tetradec-2-enoyl-[acp]. (3R)-3-Hydroxytetradecanoyl-[acyl-carrier protein] <=> trans-Tetradec-2-enoyl-[acp] + H2O (R04568, EC 4.2.1.59). Catalysed by 3-hydroxyacyl-[acyl-carrier-protein] dehydratase: fabZ.
(24) trans-Tetradec-2-enoyl-[acp] => Tetradecanoyl-[acp]. Tetradecanoyl-[acp] + NAD+ <=> trans-Tetradec-2-enoyl-[acp] + NADH + H+ (R04966, EC 1.3.1.9). Catalysed by enoyl-[acyl-carrier protein] reductase I: HBHAL_1760, HBHAL_2345. Alternatively: Tetradecanoyl-[acp] + NADP+ <=> trans-Tetradec-2-enoyl-[acp] + NADPH + H+ (R04967, EC 1.3.1.10). Catalysed by enoyl-[acyl-carrier protein] reductase I: HBHAL_1760, HBHAL_2345.
(25) Tetradecanoyl-[acp] + Malonyl-[acyl-carrier protein] => 3-Oxohexadecanoyl-[acp]. Tetradecanoyl-[acp] + Malonyl-[acyl-carrier protein] <=> 3-Oxohexadecanoyl-[acp] + CO2 + Acyl-carrier protein (R04968, EC 2.3.1.179). Catalysed by 3-oxoacyl-[acyl-carrier-protein] synthase II: fabF.
(26) 3-Oxohexadecanoyl-[acp] => (3R)-3-Hydroxypalmitoyl-[acyl-carrier protein]. (3R)-3-Hydroxypalmitoyl-[acyl-carrier protein] + NADP+ <=> 3-Oxohexadecanoyl-[acp] + NADPH + H+ (R04543, EC 1.1.1.100). Catalysed by 3-oxoacyl-[acyl-carrier protein] reductase: HBHAL_1272, HBHAL_1525, HBHAL_1697, HBHAL_3002, HBHAL_3103, HBHAL_3782, HBHAL_4186.
(27) (3R)-3-Hydroxypalmitoyl-[acyl-carrier protein] => trans-Hexadec-2-enoyl-[acp]. (3R)-3-Hydroxypalmitoyl-[acyl-carrier protein] <=> trans-Hexadec-2-enoyl-[acp] + H2O (R04544, EC 4.2.1.59). Catalysed by 3-hydroxyacyl-[acyl-carrier-protein] dehydratase: fabZ.
(28) trans-Hexadec-2-enoyl-[acp] => Hexadecanoyl-[acp]. Hexadecanoyl-[acp] + NAD+ <=> trans-Hexadec-2-enoyl-[acp] + NADH + H+ (R04969, EC 1.3.1.9). Catalysed by enoyl-[acyl-carrier protein] reductase I: HBHAL_1760, HBHAL_2345. Alternatively: Hexadecanoyl-[acp] + NADP+ <=> trans-Hexadec-2-enoyl-[acp] + NADPH + H+ (R04970, EC 1.3.1.10). Catalysed by enoyl-[acyl-carrier protein] reductase I: HBHAL_1760, HBHAL_2345.

## Reaction sequence 2 (genes listed for only part of it)
(1) Palmitoyl-CoA => trans-Hexadec-2-enoyl-CoA. Palmitoyl-CoA + FAD <=> trans-Hexadec-2-enoyl-CoA + FADH2 (R01279, EC 1.3.8.7). Catalysed by acyl-CoA dehydrogenase: HBHAL_1524, HBHAL_1528, HBHAL_1799, HBHAL_4938.
(2) trans-Hexadec-2-enoyl-CoA <=> (S)-3-Hydroxyhexadecanoyl-CoA. (S)-3-Hydroxyhexadecanoyl-CoA <=> trans-Hexadec-2-enoyl-CoA + H2O (R04738, EC 4.2.1.17). Catalysed by enoyl-CoA hydratase: HBHAL_3718.
(3) (S)-3-Hydroxyhexadecanoyl-CoA <=> 3-Oxopalmitoyl-CoA. (S)-3-Hydroxyhexadecanoyl-CoA + NAD+ <=> 3-Oxopalmitoyl-CoA + NADH + H+ (R04737, EC 1.1.1.35). Catalysed by 3-hydroxyacyl-CoA dehydrogenase: HBHAL_3945.
(4) 3-Oxopalmitoyl-CoA <=> Tetradecanoyl-CoA + Acetyl-CoA. Tetradecanoyl-CoA + Acetyl-CoA <=> CoA + 3-Oxopalmitoyl-CoA (R03991, EC 2.3.1.16). Catalysed by acetyl-CoA acyltransferase: HBHAL_3944, HBHAL_4937.
(5) Tetradecanoyl-CoA => trans-Tetradec-2-enoyl-CoA. Tetradecanoyl-CoA + FAD <=> trans-Tetradec-2-enoyl-CoA + FADH2 (R03990, EC 1.3.8.7). Catalysed by acyl-CoA dehydrogenase: HBHAL_1524, HBHAL_1528, HBHAL_1799, HBHAL_4938.
(6) trans-Tetradec-2-enoyl-CoA <=> (S)-3-Hydroxytetradecanoyl-CoA. (S)-3-Hydroxytetradecanoyl-CoA <=> trans-Tetradec-2-enoyl-CoA + H2O (R04740, EC 4.2.1.17). Catalysed by enoyl-CoA hydratase: HBHAL_3718.
(7) (S)-3-Hydroxytetradecanoyl-CoA <=> 3-Oxotetradecanoyl-CoA. (S)-3-Hydroxytetradecanoyl-CoA + NAD+ <=> 3-Oxotetradecanoyl-CoA + NADH (R04739, EC 1.1.1.35). Catalysed by 3-hydroxyacyl-CoA dehydrogenase: HBHAL_3945.
(8) 3-Oxotetradecanoyl-CoA <=> Lauroyl-CoA + Acetyl-CoA. Lauroyl-CoA + Acetyl-CoA <=> CoA + 3-Oxotetradecanoyl-CoA (R03858, EC 2.3.1.16). Catalysed by acetyl-CoA acyltransferase: HBHAL_3944, HBHAL_4937.
(9) Lauroyl-CoA => 2-trans-Dodecenoyl-CoA. Lauroyl-CoA + FAD <=> 2-trans-Dodecenoyl-CoA + FADH2 (R03857, EC 1.3.8.7). Catalysed by acyl-CoA dehydrogenase: HBHAL_1524, HBHAL_1528, HBHAL_1799, HBHAL_4938.
(10) 2-trans-Dodecenoyl-CoA <=> (S)-3-Hydroxydodecanoyl-CoA. (S)-3-Hydroxydodecanoyl-CoA <=> 2-trans-Dodecenoyl-CoA + H2O (R04170, EC 4.2.1.17). Catalysed by enoyl-CoA hydratase: HBHAL_3718.
(11) (S)-3-Hydroxydodecanoyl-CoA <=> 3-Oxododecanoyl-CoA. (S)-3-Hydroxydodecanoyl-CoA + NAD+ <=> 3-Oxododecanoyl-CoA + NADH + H+ (R04741, EC 1.1.1.35). Catalysed by 3-hydroxyacyl-CoA dehydrogenase: HBHAL_3945.
(12) 3-Oxododecanoyl-CoA <=> Decanoyl-CoA + Acetyl-CoA. Decanoyl-CoA + Acetyl-CoA <=> CoA + 3-Oxododecanoyl-CoA (R04742, EC 2.3.1.16). Catalysed by acetyl-CoA acyltransferase: HBHAL_3944, HBHAL_4937.
(13) Decanoyl-CoA => trans-Dec-2-enoyl-CoA. Decanoyl-CoA + FAD <=> trans-Dec-2-enoyl-CoA + FADH2 (R04754, EC 1.3.8.7). Catalysed by acyl-CoA dehydrogenase: HBHAL_1524, HBHAL_1528, HBHAL_1799, HBHAL_4938.
(14) trans-Dec-2-enoyl-CoA <=> (S)-Hydroxydecanoyl-CoA. (S)-Hydroxydecanoyl-CoA <=> trans-Dec-2-enoyl-CoA + H2O (R04744, EC 4.2.1.17). Catalysed by enoyl-CoA hydratase: HBHAL_3718.
(15) (S)-Hydroxydecanoyl-CoA <=> 3-Oxodecanoyl-CoA. (S)-Hydroxydecanoyl-CoA + NAD+ <=> 3-Oxodecanoyl-CoA + NADH + H+ (R04743, EC 1.1.1.35). Catalysed by 3-hydroxyacyl-CoA dehydrogenase: HBHAL_3945.
(16) 3-Oxodecanoyl-CoA <=> Octanoyl-CoA + Acetyl-CoA. Octanoyl-CoA + Acetyl-CoA <=> CoA + 3-Oxodecanoyl-CoA (R03778, EC 2.3.1.16). Catalysed by acetyl-CoA acyltransferase: HBHAL_3944, HBHAL_4937.
(17) Octanoyl-CoA => trans-Oct-2-enoyl-CoA. Octanoyl-CoA + FAD <=> trans-Oct-2-enoyl-CoA + FADH2 (R03777, EC 1.3.8.7). Catalysed by acyl-CoA dehydrogenase: HBHAL_1524, HBHAL_1528, HBHAL_1799, HBHAL_4938.
(18) trans-Oct-2-enoyl-CoA <=> (S)-3-Hydroxyoctanoyl-CoA. (S)-3-Hydroxyoctanoyl-CoA <=> trans-Oct-2-enoyl-CoA + H2O (R04746, EC 4.2.1.17). Catalysed by enoyl-CoA hydratase: HBHAL_3718.
(19) (S)-3-Hydroxyoctanoyl-CoA <=> 3-Oxooctanoyl-CoA. (S)-3-Hydroxyoctanoyl-CoA + NAD+ <=> 3-Oxooctanoyl-CoA + NADH + H+ (R04745, EC 1.1.1.35). Catalysed by 3-hydroxyacyl-CoA dehydrogenase: HBHAL_3945.
(20) 3-Oxooctanoyl-CoA <=> Hexanoyl-CoA + Acetyl-CoA. Hexanoyl-CoA + Acetyl-CoA <=> CoA + 3-Oxooctanoyl-CoA (R04747, EC 2.3.1.16). Catalysed by acetyl-CoA acyltransferase: HBHAL_3944, HBHAL_4937.
(21) Hexanoyl-CoA => trans-Hex-2-enoyl-CoA. Hexanoyl-CoA + FAD <=> trans-Hex-2-enoyl-CoA + FADH2 (R04751, EC 1.3.8.1, 1.3.8.7). Catalysed by butyryl-CoA dehydrogenase: HBHAL_4639; acyl-CoA dehydrogenase: HBHAL_1524, HBHAL_1528, HBHAL_1799, HBHAL_4938.
(22) trans-Hex-2-enoyl-CoA <=> (S)-Hydroxyhexanoyl-CoA. Reaction R04749. No gene is listed for this step.
(23) (S)-Hydroxyhexanoyl-CoA <=> 3-Oxohexanoyl-CoA. (S)-Hydroxyhexanoyl-CoA + NAD+ <=> 3-Oxohexanoyl-CoA + NADH + H+ (R04748, EC 1.1.1.35). Catalysed by 3-hydroxyacyl-CoA dehydrogenase: HBHAL_3945.
(24) 3-Oxohexanoyl-CoA <=> Butanoyl-CoA + Acetyl-CoA. Acetyl-CoA + Butanoyl-CoA <=> CoA + 3-Oxohexanoyl-CoA (R01177, EC 2.3.1.16, 2.3.1.9). Catalysed by acetyl-CoA C-acetyltransferase: HBHAL_1530, HBHAL_1543, HBHAL_4642; acetyl-CoA acyltransferase: HBHAL_3944, HBHAL_4937.
(25) Butanoyl-CoA <=> Crotonoyl-CoA. Butanoyl-CoA + FAD <=> FADH2 + Crotonoyl-CoA (R01175, EC 1.3.8.1, 1.3.8.7). Catalysed by butyryl-CoA dehydrogenase: HBHAL_4639; acyl-CoA dehydrogenase: HBHAL_1524, HBHAL_1528, HBHAL_1799, HBHAL_4938.
(26) Crotonoyl-CoA <=> (S)-3-Hydroxybutanoyl-CoA. (S)-3-Hydroxybutanoyl-CoA <=> Crotonoyl-CoA + H2O (R03026, EC 4.2.1.17). Catalysed by enoyl-CoA hydratase: HBHAL_3718.
(27) (S)-3-Hydroxybutanoyl-CoA <=> Acetoacetyl-CoA. (S)-3-Hydroxybutanoyl-CoA + NAD+ <=> Acetoacetyl-CoA + NADH + H+ (R01975, EC 1.1.1.35). Catalysed by 3-hydroxyacyl-CoA dehydrogenase: HBHAL_3945.
(28) Acetoacetyl-CoA <=> Acetyl-CoA. 2 Acetyl-CoA <=> CoA + Acetoacetyl-CoA (R00238, EC 2.3.1.16, 2.3.1.9). Catalysed by acetyl-CoA C-acetyltransferase: HBHAL_1530, HBHAL_1543, HBHAL_4642; acetyl-CoA acyltransferase: HBHAL_3944, HBHAL_4937.

## Reaction sequence 3 (genes listed for only part of it)
(1) Acetyl-CoA => Malonyl-CoA. ATP + Acetyl-CoA + HCO3- <=> ADP + Orthophosphate + Malonyl-CoA (R00742, EC 6.4.1.2). Catalysed by acetyl-CoA carboxylase, biotin carboxylase subunit: yngH (HBHAL_3165), accC (HBHAL_3480); acetyl-CoA carboxylase carboxyl transferase subunit alpha: accA (HBHAL_3764); acetyl-CoA carboxylase carboxyl transferase subunit beta: accD (HBHAL_3765); acetyl-CoA carboxylase biotin carboxyl carrier protein: HBHAL_3166, accB (HBHAL_3481).
(2) Malonyl-CoA => Malonyl-[acyl-carrier protein]. Malonyl-CoA + Acyl-carrier protein <=> CoA + Malonyl-[acyl-carrier protein] (R01626, EC 2.3.1.39). Catalysed by [acyl-carrier-protein] S-malonyltransferase: fabD (HBHAL_3001).
(3) From the substrate of step 1: Acetyl-CoA => Acetyl-[acyl-carrier protein]. Reaction R01624. No gene is listed for this step.
(4) Acetyl-[acyl-carrier protein] + Malonyl-[acyl-carrier protein] => Acetoacetyl-[acp]. Reaction R04355 (fabF), as in step 1 of reaction sequence 1.
  Alternative to steps 3-4: Acetyl-CoA + Malonyl-[acyl-carrier protein] => Acetoacetyl-[acp]. Acetyl-CoA + Malonyl-[acyl-carrier protein] <=> Acetoacetyl-[acp] + CoA + CO2 (R10707, EC 2.3.1.180). Catalysed by 3-oxoacyl-[acyl-carrier-protein] synthase III: fabH (HBHAL_2295).

## Further reactions
  Hexadecanoic acid => Palmitoyl-CoA. ATP + Hexadecanoic acid + CoA <=> AMP + Palmitoyl-CoA + Diphosphate (R01280, EC 6.2.1.3). Catalysed by long-chain-fatty-acid---CoA ligase: HBHAL_1541, HBHAL_2237, HBHAL_2983, lcfA (HBHAL_3720).
  Hexadecanoyl-[acp] => 3-Oxostearoyl-[acp]. Hexadecanoyl-[acp] + Malonyl-[acyl-carrier protein] <=> 3-Oxostearoyl-[acp] + Acyl-carrier protein + CO2 (R07762, EC 2.3.1.179). Catalysed by 3-oxoacyl-[acyl-carrier-protein] synthase II: fabF.
  3-Oxostearoyl-[acp] => (3R)-3-Hydroxyoctadecanoyl-[acyl-carrier protein]. 3-Oxostearoyl-[acp] + NADPH + H+ <=> (3R)-3-Hydroxyoctadecanoyl-[acyl-carrier protein] + NADP+ (R07763, EC 1.1.1.100). Catalysed by 3-oxoacyl-[acyl-carrier protein] reductase: HBHAL_1272, HBHAL_1525, HBHAL_1697, HBHAL_3002, HBHAL_3103, HBHAL_3782, HBHAL_4186.
  (3R)-3-Hydroxyoctadecanoyl-[acyl-carrier protein] => (2E)-Octadecenoyl-[acp]. (3R)-3-Hydroxyoctadecanoyl-[acyl-carrier protein] <=> (2E)-Octadecenoyl-[acp] + H2O (R07764, EC 2.3.1.-, 4.2.1.-). Catalysed by 3-hydroxyacyl-[acyl-carrier-protein] dehydratase: fabZ.
  (2E)-Octadecenoyl-[acp] => Octadecanoyl-[acyl-carrier protein]. (2E)-Octadecenoyl-[acp] + NADH + H+ <=> Octadecanoyl-[acyl-carrier protein] + NAD+ (R07765, EC 1.3.1.9). Catalysed by enoyl-[acyl-carrier protein] reductase I: HBHAL_1760, HBHAL_2345.

The pathway described above: Fatty acid metabolism - Halobacillus halophilus
KEGG pathway hhd01212
Class: Pathway map

## Modules complete in this genome
  beta-Oxidation, acyl-CoA synthesis (M00086)
  Fatty acid biosynthesis, initiation (M00082)
  Fatty acid biosynthesis, elongation (M00083)
  beta-Oxidation (M00087)
